# Amino sugar and nucleotide sugar metabolism - Agarivorans sp. Z349TD_7
KEGG pathway agaz00520
Organism: Agarivorans sp. Z349TD_7 (Prokaryotes > Bacteria > other Gammaproteobacteria > Agarivorans)
Projected from a reference pathway through KEGG orthologs, so not all of it need apply to this organism.
Only part of this genome's gene assignments is listed here.
Class: Metabolism > Glycan biosynthesis and metabolism

Reactions
* alpha-D-Glucosamine 1-phosphate => N-Acetyl-alpha-D-glucosamine 1-phosphate. Acetyl-CoA + alpha-D-Glucosamine 1-phosphate <=> CoA + N-Acetyl-alpha-D-glucosamine 1-phosphate (R05332, EC 2.3.1.157). Catalysed by bifunctional UDP-N-acetylglucosamine pyrophosphorylase / glucosamine-1-phosphate N-acetyltransferase: glmU (ACRRSZ_07425).
* N-Acetyl-alpha-D-glucosamine 1-phosphate => UDP-N-acetyl-alpha-D-glucosamine. UTP + N-Acetyl-alpha-D-glucosamine 1-phosphate <=> Diphosphate + UDP-N-acetyl-alpha-D-glucosamine (R00416, EC 2.7.7.23). Catalysed by bifunctional UDP-N-acetylglucosamine pyrophosphorylase / glucosamine-1-phosphate N-acetyltransferase: glmU.
* alpha-D-Glucose 6-phosphate <=> D-Glucose 1-phosphate. D-Glucose 1-phosphate <=> alpha-D-Glucose 6-phosphate (R00959, EC 5.4.2.2). Catalysed by phosphoglucomutase: pgm (ACRRSZ_19240).
* UDP-glucose <=> UDP-alpha-D-galactose (R00291, EC 5.1.3.2). Catalysed by UDP-glucose 4-epimerase: galE (ACRRSZ_21060), galE (ACRRSZ_21340).
* N-Acetyl-D-glucosamine => N-Acetyl-D-glucosamine 6-phosphate. Protein N(pi)-phospho-L-histidine + N-Acetyl-D-glucosamine <=> Protein histidine + N-Acetyl-D-glucosamine 6-phosphate (R05199, EC 2.7.1.193). Catalysed by sugar PTS system EIIA component: crr (ACRRSZ_14320).
* N-Acetylmuramate => N-Acetylmuramic acid 6-phosphate. N-Acetylmuramate + Protein N(pi)-phospho-L-histidine <=> N-Acetylmuramic acid 6-phosphate + Protein histidine (R08559, EC 2.7.1.192). Catalysed by sugar PTS system EIIA component: crr.
* D-Glucose => alpha-D-Glucose 6-phosphate. Protein N(pi)-phospho-L-histidine + D-Glucose <=> Protein histidine + alpha-D-Glucose 6-phosphate (R02738, EC 2.7.1.199). Catalysed by sugar PTS system EIIA component: crr; glucose PTS system EIICB or EIICBA component: ptsG (ACRRSZ_23015).
